One subsystem of HB (cumbof/muODE), a genome-scale metabolic model of an organism or community that the file does not name: 3 reactions and 1 gene.

reaction | equation | compartment | EC | gene rule | PMID
ATP:D-fructose 6-phosphotransferase | ATP + D-Fructose → H+ + ADP + D-fructose-6-phosphate | cytosol | 2.7.1.1, 2.7.1.2 | DS996842_1_203 | -
ATP:D-fructose 6-phosphotransferase | ATP + D-Fructose → H+ + ADP + 6-O-phosphonato-beta-D-fructofuranose | cytosol | 2.7.1.1, 2.7.1.2 | DS996842_1_203 | -
ATP:D-fructose 6-phosphotransferase | ATP + FRUCTOSE → H+ + ADP + 6-O-phosphonato-beta-D-fructofuranose | cytosol | 2.7.1.1, 2.7.1.2 | DS996842_1_203 | -

Subsystem: sucrose degradation I (sucrose phosphotransferase)